beta-Alanine metabolism in Lactiplantibacillus plantarum
Subsystem of Lactobacillus plantarum strain Lp813 (Tjmoutinho/Lactobacillus), a genome-scale metabolic model of Lactiplantibacillus plantarum. It holds 4 reactions and 4 genes.
The model file names no subsystems; reactions are grouped by the subsystem or pathway that their identifiers have in BiGG, VMH, KEGG or MetaCyc, so a group may be only a fragment of its pathway.

1. N-Acetyl-beta-alanine amidohydrolase (rxn00658_c), EC 3.5.1.21
   H2O + N-Acetyl-beta-alanine ⇌ Acetate + beta-Alanine  (cytosol)
   Genes: 1590_._485_._peg_._1748

2. 3-aminopropanal:NAD+ oxidoreductase (rxn00653_c), EC 1.2.1.-, 1.2.1.19, 1.2.1.3
   NADH + 2 H+ + beta-Alanine ⇌ H2O + NAD + 3-Aminopropanal  (cytosol)
   Genes: 1590_._485_._peg_._2194

3. beta-alanyl-CoA ammonia-lyase (acryloyl-CoA-forming) (rxn02182_c), EC 4.3.1.6
   beta-Alanyl-CoA ⇌ NH3 + Acrylyl-CoA  (cytosol)
   Genes: 1590_._485_._peg_._1327

4. L-aspartate 1-carboxy-lyase (beta-alanine-forming) (rxn00346_c), EC 4.1.1.11, 4.1.1.15
   L-Aspartate + H+ → CO2 + beta-Alanine  (cytosol)
   Genes: 1590_._485_._peg_._1576